Taurine and hypotaurine metabolism - Rickettsia prowazekii Chernikova
KEGG pathway rpw00430
Organism: Rickettsia prowazekii Chernikova (Prokaryotes > Bacteria > Alphaproteobacteria > Rickettsia)
Derived from the reference map by orthology, which does not show that the pathway is active here.
Class: Metabolism > Metabolism of other amino acids

[Phosphate acetyltransferase-acetate kinase pathway, acetyl-CoA => acetate (module M00579, complete in this genome)]
(1) Acetyl-CoA <=> Acetyl phosphate. Acetyl-CoA + Orthophosphate <=> CoA + Acetyl phosphate (R00230, EC 2.3.1.8). Catalysed by phosphate acetyltransferase: M9W_00520.
(2) Acetyl phosphate <=> Acetate. ATP + Acetate <=> ADP + Acetyl phosphate (R00315, EC 2.7.2.1). Catalysed by acetate kinase: M9W_00525.

[Further reactions]
  L-Glutamate => 2-Oxoglutarate. L-Glutamate + NAD+ + H2O <=> 2-Oxoglutarate + Ammonia + NADH + H+ (R00243, EC 1.4.1.2). Catalysed by glutamate dehydrogenase: M9W_03675.

[Modules complete in this genome]
  Phosphate acetyltransferase-acetate kinase pathway, acetyl-CoA => acetate (M00579)
